Cardiolipin Biosynthesis CL(12:0/12:0/14:1(11Z)/28:1(9Z)) (SMP0005113, PW005911)

Organism: Saccharomyces cerevisiae
Category: Metabolic

Description:
The biosynthesis of cardiolipin (CL) begins in the endoplasmic reticulum. Glycerone phosphate interacts with an NADPH resulting in the release of NADP and glycerol 3-phosphate. Glycerol 3-phosphate reacts with glycerol-3-phosphate O-acyltransferase resulting in the release of 1-acyl-sn-glycerol 3-phosphate (lysophosphatidic acid or LysoPA). The resulting compound reacts with an acyl-CoA via lysophosphatidate acyltransferase, resulting in the release of a phosphatidic acid (PA or 1,2-diacyl-sn-glycerol 3-phosphate). Phosphatidic acid is transported to the mitochondrial outer membrane. Once in, it gets transported into the mitochondrial inner membrane. The phosphatidic acid reacts with cytidine triphosphate through a phosphatidate cytidyltransferase resulting in the release of a CDP-diacylglycerol (CDP-DG). The resulting compound reacts with a glycerol 3-phosphate through a CDP-diacylglycerol-glycerol-3-phosphate 3-phosphatidyltransferase resulting in the release of cytidine monophosphate and phosphatidylglycerophosphate (PGP). PGP reacts with phosphatidylglycerophosphatase GEP4 resulting in the release of phosphatidylglycerol (PG). PG reacts with a CDP-DG through a cardiolipin synthase resulting in the release of CL and cytidine monophosphate. Cardiolipin remodelling begins with the removal of an acyl chain to form 1-monolysocardiolipin (1-MLCL) via the lipase Cld1p. This is followed by the enzyme Taz1p transferring an acyl chain from a phospholipid (e.g. phosphatidylcholine) to reform cardiolipin.

Proteins:
Glycerol-3-phosphate O-acyltransferase 2 (GPT2, P36148); Glycerol-3-phosphate O-acyltransferase 1 (SCT1, P32784); acyl-CoA:lyso-phospholipid acyltransferase (ALE1, Q08548); Probable 1-acyl-sn-glycerol-3-phosphate acyltransferase (SLC1, P33333); Lipase 4 (TGL4, P36165); Lysophosphatidic acid:oleoyl-CoA acyltransferase 1 (LOA1, Q06508); Lipase 5 (TGL5, Q12043); CDP-diacylglycerol--glycerol-3-phosphate 3-phosphatidyltransferase (PGS1, P25578); Phosphatidate cytidylyltransferase, mitochondrial (TAM41, P53230); Phosphatidylglycerophosphatase GEP4, mitochondrial (GEP4, P38812); Protein UPS1, mitochondrial (UPS1, Q05776); Mitochondrial distribution and morphology protein 34 (MDM34, P53083); Phosphatidate cytidylyltransferase (CDS1, P38221); Mitochondrial distribution and morphology protein 35 (MDM35, O60200); Maintenance of mitochondrial morphology protein 1 (MMM1, P41800); Mitochondrial distribution and morphology protein 10 (MDM10, P18409); Mitochondrial distribution and morphology protein 12 (MDM12, Q92328); Cardiolipin synthase (CMP-forming) (CRD1, Q07560); lipase Cldp1 (CENPK1137D_3078, N1P9W4); transacylase Taz1p (CENPK1137D_1833, N1NWI7)

Metabolites:
(2E)-Hexadecenoyl-CoA; 1-MLCL(0:0/16:0/16:0/16:0); 1-palmitoylglycerol 3-phosphate; 2-MLCL(16:0/16:0/16:0/0:0); CDP-DG(12:0/12:0); CDP-DG(14:1(11Z)/28:1(9Z)); CL(12:0/12:0/14:1(11Z)/28:1(9Z)); Coenzyme A; Cytidine monophosphate; Cytidine triphosphate; Glycerol 3-phosphate; Glycerone phosphate; Hydrogen Ion; NADP; NADPH; PA(12:0/12:0); PG(12:0/12:0); PGP(12:0/12:0); Palmityl-CoA; Phosphate; Pyrophosphate; Water

Reactions:
1. Hydrogen Ion + Glycerone phosphate + NADPH => NADP + Glycerol 3-phosphate
2. (2E)-Hexadecenoyl-CoA + Glycerol 3-phosphate => Coenzyme A + 1-palmitoylglycerol 3-phosphate; enzyme: Glycerol-3-phosphate O-acyltransferase (GPT2, SCT1)
3. Palmityl-CoA + 1-palmitoylglycerol 3-phosphate => Coenzyme A + PA(12:0/12:0); enzyme: oleoyl-CoA: lysophosphatidate acyltransferase (LOA1, ALE1, TGL4, SLC1, TGL5)
4. Transport: PA(12:0/12:0) [Endoplasmic Reticulum] => PA(12:0/12:0) [Mitochondrial Outer Membrane]; transporter: ERMES COMPLEX (MMM1, MDM12, MDM10, MDM34)
5. Transport: PA(12:0/12:0) [Mitochondrial Outer Membrane] => PA(12:0/12:0) [Inner Membrane]; transporter: Ups1/Mdm35p heterodimer (UPS1, MDM35)
6. Cytidine triphosphate + Hydrogen Ion + PA(12:0/12:0) => CDP-DG(12:0/12:0) + Pyrophosphate; enzyme: Phosphatidate cytidylyltransferase (CDS1, TAM41); EC 2.7.7.41
7. CDP-DG(12:0/12:0) + Glycerol 3-phosphate => Cytidine monophosphate + PGP(12:0/12:0) + Hydrogen Ion; enzyme: CDP-diacylglycerol--glycerol-3-phosphate 3-phosphatidyltransferase (PGS1); EC 2.7.8.5
8. Water + PGP(12:0/12:0) => PG(12:0/12:0) + Phosphate; enzyme: Phosphatidylglycerophosphatase GEP4, mitochondrial (GEP4); EC 3.1.3.27
9. PG(12:0/12:0) + CDP-DG(14:1(11Z)/28:1(9Z)) => Cytidine monophosphate + Hydrogen Ion + CL(12:0/12:0/14:1(11Z)/28:1(9Z)); enzyme: Cardiolipin synthase (CMP-forming) (CRD1); EC 2.7.8.41
10. CL(12:0/12:0/14:1(11Z)/28:1(9Z)) => CL(12:0/12:0/14:1(11Z)/28:1(9Z)) (the change is not specified)
11. CL(12:0/12:0/14:1(11Z)/28:1(9Z)) => 1-MLCL(0:0/16:0/16:0/16:0); enzyme: lipase Cldp1 (CENPK1137D_3078)
12. 1-MLCL(0:0/16:0/16:0/16:0) => 2-MLCL(16:0/16:0/16:0/0:0)
13. 2-MLCL(16:0/16:0/16:0/0:0) => 2-MLCL(16:0/16:0/16:0/0:0) (the change is not specified)
14. 2-MLCL(16:0/16:0/16:0/0:0) => CL(12:0/12:0/14:1(11Z)/28:1(9Z)); enzyme: transacylase Taz1p (CENPK1137D_1833)